A KEGG organism pathway
Organism: Glutamicibacter halophytocola (Prokaryotes > Bacteria > Actinomycetota > Glutamicibacter) (part 2 of 7)
The steps and any description are KEGG's general ones. This genome's genes are matched to them by orthology.

[Reaction sequence 13]
(5) (2S,3R)-3-Hydroxybutane-1,2,3-tricarboxylate <=> Succinate. (2S,3R)-3-Hydroxybutane-1,2,3-tricarboxylate <=> Pyruvate + Succinate (R00409, EC 4.1.3.30). Catalysed by isocitrate/methylisocitrate lyase: AOZ07_02050; methylisocitrate lyase: AOZ07_06155.
(6) Succinate <=> Fumarate. Reaction R02164 (AOZ07_04030, AOZ07_09335, AOZ07_04025, AOZ07_04040, AOZ07_04035), as in step 8 of reaction sequence 1.
(7) Fumarate <=> (S)-Malate. Reaction R01082 (AOZ07_13220, aspA), as in step 9 of reaction sequence 1.
(8) (S)-Malate <=> Oxaloacetate. Reaction R00361 (AOZ07_07155, AOZ07_14345), as in step 10 of reaction sequence 1.

[Reaction sequence 14]
(1) L-Glutamate <=> N-Acetyl-L-glutamate. Acetyl-CoA + L-Glutamate <=> CoA + N-Acetyl-L-glutamate (R00259, EC 2.3.1.1). Catalysed by amino-acid N-acetyltransferase: AOZ07_00585; glutamate N-acetyltransferase / amino-acid N-acetyltransferase: AOZ07_06020.
(2) N-Acetyl-L-glutamate <=> N-Acetyl-L-glutamate 5-phosphate. ATP + N-Acetyl-L-glutamate <=> ADP + N-Acetyl-L-glutamate 5-phosphate (R02649, EC 2.7.2.8). Catalysed by acetylglutamate kinase: AOZ07_06025.
(3) N-Acetyl-L-glutamate 5-phosphate <=> N-Acetyl-L-glutamate 5-semialdehyde. N-Acetyl-L-glutamate 5-semialdehyde + Orthophosphate + NADP+ <=> N-Acetyl-L-glutamate 5-phosphate + NADPH + H+ (R03443, EC 1.2.1.38). Catalysed by N-acetyl-gamma-glutamyl-phosphate reductase: AOZ07_06015.
(4) N-Acetyl-L-glutamate 5-semialdehyde <=> N-Acetylornithine. N-Acetylornithine + 2-Oxoglutarate <=> N-Acetyl-L-glutamate 5-semialdehyde + L-Glutamate (R02283, EC 2.6.1.11). Catalysed by acetylornithine/N-succinyldiaminopimelate aminotransferase: argD.
(5) N-Acetylornithine <=> L-Ornithine. N-Acetylornithine + H2O <=> Acetate + L-Ornithine (R00669, EC 3.5.1.16). Catalysed by acetylornithine deacetylase: AOZ07_07995. Alternatively: N-Acetylornithine + L-Glutamate <=> L-Ornithine + N-Acetyl-L-glutamate (R02282, EC 2.3.1.35). Catalysed by glutamate N-acetyltransferase / amino-acid N-acetyltransferase: AOZ07_06020.

[Reaction sequence 15]
(1) L-Aspartate <=> 4-Phospho-L-aspartate. Reaction R00480 (AOZ07_01955), as in step 1 of reaction sequence 7.
(2) 4-Phospho-L-aspartate <=> L-Aspartate 4-semialdehyde. Reaction R02291 (AOZ07_12290), as in step 2 of reaction sequence 7.
(3) L-Aspartate 4-semialdehyde <=> L-Homoserine. L-Homoserine + NAD+ <=> L-Aspartate 4-semialdehyde + NADH + H+ (R01773, EC 1.1.1.3). Catalysed by homoserine dehydrogenase: AOZ07_06560. Alternatively: L-Homoserine + NADP+ <=> L-Aspartate 4-semialdehyde + NADPH + H+ (R01775, EC 1.1.1.3). Catalysed by homoserine dehydrogenase: AOZ07_06560.
(4) L-Homoserine <=> O-Phospho-L-homoserine. ATP + L-Homoserine <=> ADP + O-Phospho-L-homoserine (R01771, EC 2.7.1.39). Catalysed by homoserine kinase: AOZ07_06570.
(5) O-Phospho-L-homoserine <=> L-Threonine. O-Phospho-L-homoserine + H2O <=> L-Threonine + Orthophosphate (R01466, EC 4.2.3.1). Catalysed by threonine synthase: AOZ07_06565.

[Reaction sequence 16]
(1) UDP <=> dUDP. Reaction R02018 (AOZ07_09215, AOZ07_09210), as in step 7 of reaction sequence 10.
(2) dUDP <=> dUTP. Reaction R02331 (AOZ07_09465), as in step 8 of reaction sequence 10.
(3) dUTP <=> dUMP. dUTP + H2O <=> dUMP + Diphosphate (R02100, EC 3.6.1.23). Catalysed by dUTP diphosphatase: AOZ07_10415.
(4) dUMP <=> dTMP. dUMP + 5,10-Methylenetetrahydrofolate <=> Dihydrofolate + dTMP (R02101, EC 2.1.1.45). Catalysed by thymidylate synthase: AOZ07_12275.
(5) dTMP <=> dTDP. ATP + dTMP <=> ADP + dTDP (R02094, EC 2.7.4.9). Catalysed by dTMP kinase: AOZ07_02060, AOZ07_02705.
(6) dTDP <=> dTTP. ATP + dTDP <=> ADP + dTTP (R02093, EC 2.7.4.6). Catalysed by nucleoside-diphosphate kinase: AOZ07_09465.

[Reaction sequence 17]
(1) Betaine <=> N,N-Dimethylglycine. Betaine + NADH + H+ + Oxygen <=> N,N-Dimethylglycine + NAD+ + Formaldehyde + H2O (R13016, EC 1.14.13.251). Catalysed by glycine betaine monooxygenase A: AOZ07_16450; glycine betaine monooxygenase B: AOZ07_16455.
(2) N,N-Dimethylglycine <=> Sarcosine. N,N-Dimethylglycine + Tetrahydrofolate + Oxygen <=> Sarcosine + 5,10-Methylenetetrahydrofolate + Hydrogen peroxide (R01564, EC 1.5.3.10). Catalysed by dimethylglycine oxidase: AOZ07_16460.
(3) Sarcosine <=> Glycine. Sarcosine + H2O + Oxygen <=> Glycine + Formaldehyde + Hydrogen peroxide (R00610, EC 1.5.3.1). Catalysed by sarcosine oxidase: AOZ07_01220, AOZ07_15250; sarcosine oxidase, subunit alpha: AOZ07_13990; sarcosine oxidase, subunit beta: AOZ07_14000; sarcosine oxidase, subunit delta: AOZ07_13995; sarcosine oxidase, subunit gamma: AOZ07_13985. Alternatively: Sarcosine + Tetrahydrofolate + Oxygen <=> Glycine + 5,10-Methylenetetrahydrofolate + Hydrogen peroxide (R12967, EC 1.5.3.24). Catalysed by sarcosine oxidase, subunit alpha: AOZ07_13990; sarcosine oxidase, subunit beta: AOZ07_14000; sarcosine oxidase, subunit delta: AOZ07_13995; sarcosine oxidase, subunit gamma: AOZ07_13985.
(4) Glycine <=> L-Serine. 5,10-Methylenetetrahydrofolate + Glycine + H2O <=> Tetrahydrofolate + L-Serine (R00945, EC 2.1.2.1). Catalysed by glycine hydroxymethyltransferase: AOZ07_13505, AOZ07_16515.
(5) L-Serine <=> Pyruvate. L-Serine <=> Pyruvate + Ammonia (R00220, EC 4.3.1.17, 4.3.1.19). Catalysed by L-serine dehydratase: AOZ07_13500; threonine dehydratase: AOZ07_04165.

[Reaction sequence 18 (genes listed for only part of it)]
(1) AMP <=> IMP. Reaction R00181. No gene is listed for this step.
(2) IMP <=> Inosine. IMP + H2O <=> Inosine + Orthophosphate (R01126, EC 3.1.3.5). Catalysed by 5'-nucleotidase: AOZ07_01110.
(3) From the substrate of step 1: AMP <=> Adenosine. AMP + H2O <=> Adenosine + Orthophosphate (R00183, EC 3.1.3.5). Catalysed by 5'-nucleotidase: AOZ07_01110.
(4) Adenosine <=> Inosine. Adenosine + H2O <=> Inosine + Ammonia (R01560, EC 3.5.4.4). Catalysed by adenosine deaminase: AOZ07_04105; purine-nucleoside/S-methyl-5'-thioadenosine phosphorylase / adenosine deaminase: AOZ07_10635.
(5) Inosine <=> Hypoxanthine. Inosine + Orthophosphate <=> Hypoxanthine + alpha-D-Ribose 1-phosphate (R01863, EC 2.4.2.1). Catalysed by purine-nucleoside phosphorylase: AOZ07_04465; purine-nucleoside/S-methyl-5'-thioadenosine phosphorylase / adenosine deaminase: AOZ07_10635.
(6) Hypoxanthine <=> Xanthine. Hypoxanthine + NAD+ + H2O <=> Xanthine + NADH + H+ (R01768, EC 1.17.1.4). Catalysed by xanthine dehydrogenase small subunit: AOZ07_15010; xanthine dehydrogenase large subunit: AOZ07_15005.
(7) Xanthine <=> Urate. Xanthine + NAD+ + H2O <=> Urate + NADH + H+ (R02103, EC 1.17.1.4). Catalysed by xanthine dehydrogenase small subunit: AOZ07_15010; xanthine dehydrogenase large subunit: AOZ07_15005.

[Reaction sequence 19]
(1) IMP <=> Xanthosine 5'-phosphate. IMP + NAD+ + H2O <=> Xanthosine 5'-phosphate + NADH + H+ (R01130, EC 1.1.1.205). Catalysed by IMP dehydrogenase: AOZ07_11665, AOZ07_11720.
(2) Xanthosine 5'-phosphate <=> GMP. ATP + Xanthosine 5'-phosphate + Ammonia <=> AMP + Diphosphate + GMP (R01230, EC 6.3.5.2). Catalysed by GMP synthase (glutamine-hydrolysing): guaA (AOZ07_11650). Alternatively: ATP + Xanthosine 5'-phosphate + L-Glutamine + H2O <=> AMP + Diphosphate + GMP + L-Glutamate (R01231, EC 6.3.5.2). Catalysed by GMP synthase (glutamine-hydrolysing): guaA.
(3) GMP <=> GDP. ATP + GMP <=> ADP + GDP (R00332, EC 2.7.4.8). Catalysed by guanylate kinase: AOZ07_08785.
(4) GDP <=> GTP. ATP + GDP <=> ADP + GTP (R00330, EC 2.7.4.6). Catalysed by nucleoside-diphosphate kinase: AOZ07_09465.

[Reaction sequence 20]
(1) UMP <=> UDP. ATP + UMP <=> ADP + UDP (R00158, EC 2.7.4.22). Catalysed by uridylate kinase: pyrH (AOZ07_05135).
(2) UDP <=> UTP. ATP + UDP <=> ADP + UTP (R00156, EC 2.7.4.6). Catalysed by nucleoside-diphosphate kinase: AOZ07_09465.
(3) UTP <=> CTP. ATP + UTP + Ammonia <=> ADP + Orthophosphate + CTP (R00571, EC 6.3.4.2). Catalysed by CTP synthase: AOZ07_06120. Alternatively: ATP + UTP + L-Glutamine + H2O <=> ADP + Orthophosphate + CTP + L-Glutamate (R00573, EC 6.3.4.2). Catalysed by CTP synthase: AOZ07_06120.
(4) CTP <=> CDP. ATP + CDP <=> ADP + CTP (R00570, EC 2.7.4.6). Catalysed by nucleoside-diphosphate kinase: AOZ07_09465.

[Reaction sequence 21]
(1) L-Aspartate <=> Iminoaspartate. L-Aspartate + Oxygen <=> Iminoaspartate + Hydrogen peroxide (R00481, EC 1.4.3.16). Catalysed by L-aspartate oxidase: AOZ07_07015.
(2) Iminoaspartate <=> Quinolinate. Quinolinate + 2 H2O + Orthophosphate <=> Iminoaspartate + Glycerone phosphate (R04292, EC 2.5.1.72). Catalysed by quinolinate synthase: AOZ07_07010.
(3) Quinolinate <=> Nicotinate D-ribonucleotide. Nicotinate D-ribonucleotide + Diphosphate + CO2 <=> Quinolinate + 5-Phospho-alpha-D-ribose 1-diphosphate (R03348, EC 2.4.2.19). Catalysed by nicotinate-nucleotide pyrophosphorylase (carboxylating): AOZ07_07020.
(4) Nicotinate D-ribonucleotide <=> Deamino-NAD+. ATP + Nicotinate D-ribonucleotide <=> Diphosphate + Deamino-NAD+ (R03005, EC 2.7.7.18). Catalysed by nicotinate-nucleotide adenylyltransferase: AOZ07_09405.
(5) Deamino-NAD+ <=> NAD+. ATP + Deamino-NAD+ + Ammonia <=> AMP + Diphosphate + NAD+ (R00189, EC 6.3.1.5). Catalysed by NAD+ synthase: AOZ07_01055.

[Reaction sequence 22]
(1) L-Valine <=> 3-Methyl-2-oxobutanoic acid. Reaction R01214 (AOZ07_07390), as in step 5 of reaction sequence 3.
(2) 3-Methyl-2-oxobutanoic acid <=> 2-Dehydropantoate. 5,10-Methylenetetrahydrofolate + 3-Methyl-2-oxobutanoic acid + H2O <=> Tetrahydrofolate + 2-Dehydropantoate (R01226, EC 2.1.2.11). Catalysed by 3-methyl-2-oxobutanoate hydroxymethyltransferase: AOZ07_10580.
(3) 2-Dehydropantoate <=> (R)-Pantoate. (R)-Pantoate + NADP+ <=> 2-Dehydropantoate + NADPH + H+ (R02472, EC 1.1.1.169). Catalysed by 2-dehydropantoate 2-reductase: AOZ07_02360, AOZ07_16410.
(4) New starting compound: L-Aspartate <=> beta-Alanine. L-Aspartate <=> beta-Alanine + CO2 (R00489, EC 4.1.1.11). Catalysed by aspartate 1-decarboxylase: AOZ07_14090.
(5) (R)-Pantoate + beta-Alanine <=> Pantothenate. ATP + (R)-Pantoate + beta-Alanine <=> AMP + Diphosphate + Pantothenate (R02473, EC 6.3.2.1). Catalysed by pantoate--beta-alanine ligase: AOZ07_00475.

[Reaction sequence 23]
(1) Pantothenate <=> D-4'-Phosphopantothenate. ATP + Pantothenate <=> ADP + D-4'-Phosphopantothenate (R03018, EC 2.7.1.33). Catalysed by type I pantothenate kinase: AOZ07_11870.
(2) D-4'-Phosphopantothenate <=> (R)-4'-Phosphopantothenoyl-L-cysteine. CTP + D-4'-Phosphopantothenate + L-Cysteine <=> CMP + Diphosphate + (R)-4'-Phosphopantothenoyl-L-cysteine (R04231, EC 6.3.2.5). Catalysed by phosphopantothenoylcysteine decarboxylase / phosphopantothenate---cysteine ligase: AOZ07_08775.
(3) (R)-4'-Phosphopantothenoyl-L-cysteine <=> Pantetheine 4'-phosphate. (R)-4'-Phosphopantothenoyl-L-cysteine <=> Pantetheine 4'-phosphate + CO2 (R03269, EC 4.1.1.36). Catalysed by phosphopantothenoylcysteine decarboxylase / phosphopantothenate---cysteine ligase: AOZ07_08775.
(4) Pantetheine 4'-phosphate <=> Dephospho-CoA. ATP + Pantetheine 4'-phosphate <=> Diphosphate + Dephospho-CoA (R03035, EC 2.7.7.3). Catalysed by pantetheine-phosphate adenylyltransferase: AOZ07_07500.
(5) Dephospho-CoA <=> CoA. ATP + Dephospho-CoA <=> ADP + CoA (R00130, EC 2.7.1.24). Catalysed by dephospho-CoA kinase: AOZ07_10000.

[Reaction sequence 24]
(1) Pimeloyl-[acyl-carrier protein] <=> 8-Amino-7-oxononanoate. Pimeloyl-[acyl-carrier protein] + L-Alanine <=> 8-Amino-7-oxononanoate + Acyl-carrier protein + CO2 (R10124, EC 2.3.1.47). Catalysed by 8-amino-7-oxononanoate synthase: AOZ07_09070.
(2) New starting compound: Pimeloyl-CoA <=> 8-Amino-7-oxononanoate. Pimeloyl-CoA + L-Alanine <=> 8-Amino-7-oxononanoate + CoA + CO2 (R03210, EC 2.3.1.47). Catalysed by 8-amino-7-oxononanoate synthase: AOZ07_09070.
(3) 8-Amino-7-oxononanoate <=> 7,8-Diaminononanoate. S-Adenosyl-L-methionine + 8-Amino-7-oxononanoate <=> S-Adenosyl-4-methylthio-2-oxobutanoate + 7,8-Diaminononanoate (R03231, EC 2.6.1.62). Catalysed by adenosylmethionine---8-amino-7-oxononanoate aminotransferase: AOZ07_09075.
(4) 7,8-Diaminononanoate <=> Dethiobiotin. ATP + 7,8-Diaminononanoate + CO2 <=> ADP + Orthophosphate + Dethiobiotin (R03182, EC 6.3.3.3). Catalysed by dethiobiotin synthetase: AOZ07_09060.
(5) Dethiobiotin <=> Biotin. Dethiobiotin + Sulfur donor + 2 S-Adenosyl-L-methionine + 2 e- + 2 H+ <=> Biotin + 2 L-Methionine + 2 5'-Deoxyadenosine (R01078, EC 2.8.1.6). Catalysed by biotin synthase: AOZ07_09080.

[Reaction sequence 25]
(1) D-Galactonate <=> 2-Dehydro-3-deoxy-D-galactonate. D-Galactonate <=> 2-Dehydro-3-deoxy-D-galactonate + H2O (R03033, EC 4.2.1.6). Catalysed by galactonate dehydratase: AOZ07_15925.
(2) 2-Dehydro-3-deoxy-D-galactonate <=> 2-Dehydro-3-deoxy-6-phospho-D-galactonate. ATP + 2-Dehydro-3-deoxy-D-galactonate <=> ADP + 2-Dehydro-3-deoxy-6-phospho-D-galactonate (R03387, EC 2.7.1.58). Catalysed by 2-dehydro-3-deoxygalactonokinase: AOZ07_15935.
(3) 2-Dehydro-3-deoxy-6-phospho-D-galactonate <=> D-Glyceraldehyde 3-phosphate. 2-Dehydro-3-deoxy-6-phospho-D-galactonate <=> Pyruvate + D-Glyceraldehyde 3-phosphate (R01064, EC 4.1.2.21). Catalysed by 2-dehydro-3-deoxyphosphogalactonate aldolase: AOZ07_15930.
(4) D-Glyceraldehyde 3-phosphate <=> 3-Phospho-D-glyceroyl phosphate. Reaction R01061 (AOZ07_08110, AOZ07_09875), as in step 6 of reaction sequence 5.
(5) 3-Phospho-D-glyceroyl phosphate <=> 3-Phospho-D-glycerate. Reaction R01512 (pgk), as in step 7 of reaction sequence 5.

[Reaction sequence 26]
(1) IMP <=> N6-(1,2-Dicarboxyethyl)-AMP. GTP + IMP + L-Aspartate <=> GDP + Orthophosphate + N6-(1,2-Dicarboxyethyl)-AMP (R01135, EC 6.3.4.4). Catalysed by adenylosuccinate synthase: AOZ07_01280.
(2) N6-(1,2-Dicarboxyethyl)-AMP <=> AMP. N6-(1,2-Dicarboxyethyl)-AMP <=> Fumarate + AMP (R01083, EC 4.3.2.2). Catalysed by adenylosuccinate lyase: AOZ07_14920.
(3) AMP <=> ADP. ATP + AMP <=> 2 ADP (R00127, EC 2.7.4.3). Catalysed by adenylate kinase: AOZ07_11980.
(4) ADP <=> ATP. ATP + NDP <=> ADP + Nucleoside triphosphate (R00331, EC 2.7.4.6). Catalysed by nucleoside-diphosphate kinase: AOZ07_09465.

[Reaction sequence 27]
(1) Tetrahydrofolate <=> 5,10-Methylenetetrahydrofolate. Reaction R00945 (AOZ07_13505, AOZ07_16515), as in step 4 of reaction sequence 17.
(2) 5,10-Methylenetetrahydrofolate <=> 5,10-Methenyltetrahydrofolate. 5,10-Methylenetetrahydrofolate + NADP+ <=> 5,10-Methenyltetrahydrofolate + NADPH (R01220, EC 1.5.1.5). Catalysed by methylenetetrahydrofolate dehydrogenase (NADP+) / methenyltetrahydrofolate cyclohydrolase: AOZ07_03910, AOZ07_16535.
(3) 5,10-Methenyltetrahydrofolate <=> 10-Formyltetrahydrofolate. 5,10-Methenyltetrahydrofolate + H2O <=> 10-Formyltetrahydrofolate + H+ (R01655, EC 3.5.4.9). Catalysed by methylenetetrahydrofolate dehydrogenase (NADP+) / methenyltetrahydrofolate cyclohydrolase: AOZ07_03910, AOZ07_16535; methenyltetrahydrofolate cyclohydrolase: AOZ07_16540.
(4) 10-Formyltetrahydrofolate <=> Tetrahydrofolate. Tetrahydrofolate + Formate + ATP <=> ADP + Orthophosphate + 10-Formyltetrahydrofolate (R00943, EC 6.3.4.3). Catalysed by formate--tetrahydrofolate ligase: AOZ07_03740.

[Reaction sequence 28]
(1) D-Ribulose 5-phosphate + Formaldehyde <=> D-arabino-Hex-3-ulose 6-phosphate (R05338, EC 4.1.2.43). Catalysed by 3-hexulose-6-phosphate synthase: AOZ07_14970.
(2) D-arabino-Hex-3-ulose 6-phosphate <=> D-Fructose 6-phosphate (R05339, EC 5.3.1.27). Catalysed by 6-phospho-3-hexuloisomerase: AOZ07_14975.
(3) D-Fructose 6-phosphate <=> D-Fructose 1,6-bisphosphate. Reaction R00756 (AOZ07_12230), as in step 3 of reaction sequence 5.
(4) D-Fructose 1,6-bisphosphate <=> D-Glyceraldehyde 3-phosphate. Reaction R01068 (AOZ07_01125), as in step 4 of reaction sequence 5.

[Reaction sequence 29 (genes listed for only part of it)]
(1) L-Histidine <=> Urocanate. L-Histidine <=> Urocanate + Ammonia (R01168, EC 4.3.1.3). Catalysed by histidine ammonia-lyase: AOZ07_14085.
(2) Urocanate <=> 4-Imidazolone-5-propanoate. 4-Imidazolone-5-propanoate <=> Urocanate + H2O (R02914, EC 4.2.1.49). Catalysed by urocanate hydratase: AOZ07_14060.
(3) 4-Imidazolone-5-propanoate <=> N-Formimino-L-glutamate. 4-Imidazolone-5-propanoate + H2O <=> N-Formimino-L-glutamate (R02288, EC 3.5.2.7). Catalysed by imidazolonepropionase: AOZ07_04845.
(4) N-Formimino-L-glutamate <=> N-Formyl-L-glutamate. Reaction R02286. No gene is listed for this step.
(5) N-Formyl-L-glutamate <=> L-Glutamate. Reaction R00525. No gene is listed for this step.
  Alternative to steps 4-5: N-Formimino-L-glutamate <=> L-Glutamate. N-Formimino-L-glutamate + H2O <=> L-Glutamate + Formamide (R02285, EC 3.5.3.8). Catalysed by formiminoglutamase: AOZ07_14200.

[Reaction sequence 30]
(1) alpha-D-Glucose <=> alpha-D-Glucose 6-phosphate. Reaction R01786 (AOZ07_17550), as in step 1 of reaction sequence 5. Alternatively: Reaction R02189 (AOZ07_13905), as in step 1 of reaction sequence 5.
(2) alpha-D-Glucose 6-phosphate <=> D-Glucose 1-phosphate. D-Glucose 1-phosphate <=> alpha-D-Glucose 6-phosphate (R00959, EC 5.4.2.2). Catalysed by phosphoglucomutase: AOZ07_00335.
(3) D-Glucose 1-phosphate <=> UDP-glucose. UTP + D-Glucose 1-phosphate <=> Diphosphate + UDP-glucose (R00289, EC 2.7.7.9). Catalysed by UTP--glucose-1-phosphate uridylyltransferase: AOZ07_07505.

[Reaction sequence 31]
(1) Choline <=> Betaine aldehyde. Choline + Oxygen <=> Betaine aldehyde + Hydrogen peroxide (R01022, EC 1.1.3.17). Catalysed by choline oxidase: AOZ07_04060.
(2) Betaine aldehyde <=> Betaine. Betaine aldehyde + NAD+ + H2O <=> Betaine + NADH + 2 H+ (R02565, EC 1.2.1.8). Catalysed by betaine-aldehyde dehydrogenase: AOZ07_04055, AOZ07_13460. Alternatively: Betaine aldehyde + NADP+ + H2O <=> Betaine + NADPH + 2 H+ (R02566, EC 1.2.1.8). Catalysed by betaine-aldehyde dehydrogenase: AOZ07_04055, AOZ07_13460. Alternatively: Betaine aldehyde + Oxygen + H2O <=> Betaine + Hydrogen peroxide (R08211, EC 1.1.3.17). Catalysed by choline oxidase: AOZ07_04060.

[Reaction sequence 32]
(1) Glycine + Lipoylprotein <=> [Protein]-S8-aminomethyldihydrolipoyllysine + CO2 (R03425, EC 1.4.4.2). Catalysed by glycine cleavage system P protein (glycine dehydrogenase): AOZ07_13520.
(2) [Protein]-S8-aminomethyldihydrolipoyllysine + Tetrahydrofolate <=> Dihydrolipoylprotein + 5,10-Methylenetetrahydrofolate + Ammonia (R04125, EC 2.1.2.10). Catalysed by glycine cleavage system T protein (aminomethyltransferase): AOZ07_13515.
(3) Dihydrolipoylprotein <=> Lipoylprotein. Dihydrolipoylprotein + NAD+ <=> Lipoylprotein + NADH + H+ (R03815, EC 1.8.1.4). Catalysed by dihydrolipoyl dehydrogenase: AOZ07_10515.
(4) From the substrate of step 2: Glycine + Tetrahydrofolate <=> Ammonia + 5,10-Methylenetetrahydrofolate. Glycine + Tetrahydrofolate + NAD+ <=> 5,10-Methylenetetrahydrofolate + Ammonia + CO2 + NADH + H+ (R01221, EC 1.4.1.27). Catalysed by glycine cleavage system P protein (glycine dehydrogenase): AOZ07_13520; dihydrolipoyl dehydrogenase: AOZ07_10515; glycine cleavage system T protein (aminomethyltransferase): AOZ07_13515; glycine cleavage system H protein: AOZ07_13510.

[Reaction sequence 33]
(1) D-Galactose <=> alpha-D-Galactose (R10619, EC 5.1.3.3). Catalysed by aldose 1-epimerase: AOZ07_17315.
(2) alpha-D-Galactose <=> alpha-D-Galactose 1-phosphate. ATP + alpha-D-Galactose <=> ADP + alpha-D-Galactose 1-phosphate (R01092, EC 2.7.1.6). Catalysed by galactokinase: AOZ07_17305, AOZ07_17595.
(3) alpha-D-Galactose 1-phosphate + UDP-glucose <=> UDP-alpha-D-galactose + D-Glucose 1-phosphate. UDP-glucose + alpha-D-Galactose 1-phosphate <=> D-Glucose 1-phosphate + UDP-alpha-D-galactose (R00955, EC 2.7.7.12). Catalysed by UDPglucose--hexose-1-phosphate uridylyltransferase: AOZ07_17310, AOZ07_17600.
(4) UDP-alpha-D-galactose <=> UDP-glucose. UDP-glucose <=> UDP-alpha-D-galactose (R00291, EC 5.1.3.2). Catalysed by UDP-glucose 4-epimerase: AOZ07_17590.

[Reaction sequence 34]
(1) 3-Methyl-2-oxobutanoic acid + Acetyl-CoA <=> alpha-Isopropylmalate. alpha-Isopropylmalate + CoA <=> Acetyl-CoA + 3-Methyl-2-oxobutanoic acid + H2O (R01213, EC 2.3.3.13). Catalysed by 2-isopropylmalate synthase: AOZ07_08625.
(2) alpha-Isopropylmalate => (2R,3S)-3-Isopropylmalate. alpha-Isopropylmalate <=> 2-Isopropylmaleate + H2O (R03968, EC 4.2.1.33). Catalysed by 3-isopropylmalate/(R)-2-methylmalate dehydratase large subunit: AOZ07_07440; 3-isopropylmalate/(R)-2-methylmalate dehydratase small subunit: AOZ07_07445. Then: (2R,3S)-3-Isopropylmalate <=> 2-Isopropylmaleate + H2O (R04001, EC 4.2.1.33). Catalysed by 3-isopropylmalate/(R)-2-methylmalate dehydratase large subunit: AOZ07_07440; 3-isopropylmalate/(R)-2-methylmalate dehydratase small subunit: AOZ07_07445.
(3) (2R,3S)-3-Isopropylmalate <=> 4-Methyl-2-oxopentanoate. (2R,3S)-3-Isopropylmalate + NAD+ <=> (2S)-2-Isopropyl-3-oxosuccinate + NADH + H+ (R04426, EC 1.1.1.85). Catalysed by 3-isopropylmalate dehydrogenase: AOZ07_07385, AOZ07_15320. Then: 4-Methyl-2-oxopentanoate + CO2 <=> (2S)-2-Isopropyl-3-oxosuccinate (R01652). Non-enzymatic.

[Reaction sequence 35 (genes listed for only part of it)]
(1) D-Glucose 1-phosphate <=> UDP-glucose. Reaction R00289 (AOZ07_07505), as in step 3 of reaction sequence 30.
(2) UDP-glucose <=> Amylose. Reaction R00292. No gene is listed for this step.
(3) From the substrate of step 1: D-Glucose 1-phosphate <=> ADP-glucose. ATP + D-Glucose 1-phosphate <=> Diphosphate + ADP-glucose (R00948, EC 2.7.7.27). Catalysed by glucose-1-phosphate adenylyltransferase: AOZ07_09835.
(4) ADP-glucose <=> Amylose. ADP-glucose + Amylose <=> ADP + Amylose (R02421, EC 2.4.1.21). Catalysed by starch synthase: AOZ07_09840.
(5) Amylose <=> Starch (R02110, EC 2.4.1.18). Catalysed by 1,4-alpha-glucan branching enzyme: AOZ07_09830.

[Reaction sequence 36]
(1) Octanoyl-[acp] <=> [Lipoyl-carrier protein E2]-N6-octanoyl-L-lysine. Octanoyl-[acp] + Lipoyl-carrier protein E2 <=> [Lipoyl-carrier protein E2]-N6-octanoyl-L-lysine + Acyl-carrier protein (R12427, EC 2.3.1.181). Catalysed by lipoyl(octanoyl) transferase: AOZ07_10535.
(2) [Lipoyl-carrier protein E2]-N6-octanoyl-L-lysine <=> Enzyme N6-(dihydrolipoyl)lysine. [Lipoyl-carrier protein E2]-N6-octanoyl-L-lysine + [Fe-S] cluster scaffold protein carrying a [4Fe-4S]2+ cluster + 2 S-Adenosyl-L-methionine + 2 Reduced [2Fe-2S] ferredoxin + 8 H+ <=> Enzyme N6-(dihydrolipoyl)lysine + [Fe-S] cluster scaffold protein + 2 Hydrogen sulfide + 4 Fe2+ + 2 L-Methionine + 2 5'-Deoxyadenosine + 2 Oxidized [2Fe-2S] ferredoxin (R12423, EC 2.8.1.8). Catalysed by lipoyl synthase: AOZ07_10540.
(3) From the substrate of step 1: Octanoyl-[acp] <=> [Glycine cleavage system H]-N6-octanoyl-L-lysine. Octanoyl-[acp] + Glycine cleavage system H <=> [Glycine cleavage system H]-N6-octanoyl-L-lysine + Acyl-carrier protein (R12428, EC 2.3.1.181). Catalysed by lipoyl(octanoyl) transferase: AOZ07_10535.
(4) [Glycine cleavage system H]-N6-octanoyl-L-lysine <=> Dihydrolipoylprotein. [Glycine cleavage system H]-N6-octanoyl-L-lysine + [Fe-S] cluster scaffold protein carrying a [4Fe-4S]2+ cluster + 2 S-Adenosyl-L-methionine + 2 Reduced [2Fe-2S] ferredoxin + 8 H+ <=> Dihydrolipoylprotein + [Fe-S] cluster scaffold protein + 2 Hydrogen sulfide + 4 Fe2+ + 2 L-Methionine + 2 5'-Deoxyadenosine + 2 Oxidized [2Fe-2S] ferredoxin (R12424, EC 2.8.1.8). Catalysed by lipoyl synthase: AOZ07_10540.

[Reaction sequence 37]
(1) GMP <=> Guanosine. GMP + H2O <=> Guanosine + Orthophosphate (R01227, EC 3.1.3.5). Catalysed by 5'-nucleotidase: AOZ07_01110.
(2) Guanosine <=> Guanine. Guanosine + Orthophosphate <=> Guanine + alpha-D-Ribose 1-phosphate (R02147, EC 2.4.2.1). Catalysed by purine-nucleoside phosphorylase: AOZ07_04465; purine-nucleoside/S-methyl-5'-thioadenosine phosphorylase / adenosine deaminase: AOZ07_10635.
(3) Guanine <=> Xanthine. Guanine + H2O <=> Xanthine + Ammonia (R01676, EC 3.5.4.3). Catalysed by guanine deaminase: AOZ07_15020.
(4) Xanthine <=> Urate. Reaction R02103 (AOZ07_15010, AOZ07_15005), as in step 7 of reaction sequence 18.

[Reaction sequence 38]
(1) 5-(2-Hydroxyethyl)-4-methylthiazole <=> 4-Methyl-5-(2-phosphooxyethyl)thiazole. ATP + 5-(2-Hydroxyethyl)-4-methylthiazole <=> ADP + 4-Methyl-5-(2-phosphooxyethyl)thiazole (R04448, EC 2.7.1.50). Catalysed by hydroxyethylthiazole kinase: AOZ07_00310.
(2) New starting compound: 4-Amino-5-hydroxymethyl-2-methylpyrimidine <=> 4-Amino-2-methyl-5-(phosphooxymethyl)pyrimidine. ATP + 4-Amino-5-hydroxymethyl-2-methylpyrimidine <=> ADP + 4-Amino-2-methyl-5-(phosphooxymethyl)pyrimidine (R03471, EC 2.7.1.49). Catalysed by hydroxymethylpyrimidine/phosphomethylpyrimidine kinase: AOZ07_00300.
(3) 4-Amino-2-methyl-5-(phosphooxymethyl)pyrimidine <=> 4-Amino-5-hydroxymethyl-2-methylpyrimidine diphosphate. ATP + 4-Amino-2-methyl-5-(phosphooxymethyl)pyrimidine <=> ADP + 4-Amino-5-hydroxymethyl-2-methylpyrimidine diphosphate (R04509, EC 2.7.4.7). Catalysed by hydroxymethylpyrimidine/phosphomethylpyrimidine kinase: AOZ07_00300.
(4) 4-Amino-5-hydroxymethyl-2-methylpyrimidine diphosphate + 4-Methyl-5-(2-phosphooxyethyl)thiazole <=> Thiamin monophosphate. 4-Amino-5-hydroxymethyl-2-methylpyrimidine diphosphate + 4-Methyl-5-(2-phosphooxyethyl)thiazole <=> Diphosphate + Thiamin monophosphate (R03223, EC 2.5.1.3). Catalysed by thiamine-phosphate pyrophosphorylase: AOZ07_00305.

[Reaction sequence 39]
(1) 3-Phospho-D-glycerate <=> 3-Phosphonooxypyruvate. 3-Phospho-D-glycerate + NAD+ <=> 3-Phosphonooxypyruvate + NADH + H+ (R01513, EC 1.1.1.95). Catalysed by D-3-phosphoglycerate dehydrogenase / 2-oxoglutarate reductase: AOZ07_07305.
(2) 3-Phosphonooxypyruvate <=> O-Phospho-L-serine. O-Phospho-L-serine + 2-Oxoglutarate <=> 3-Phosphonooxypyruvate + L-Glutamate (R04173, EC 2.6.1.52). Catalysed by phosphoserine aminotransferase: AOZ07_03320.
(3) O-Phospho-L-serine <=> L-Serine. O-Phospho-L-serine + H2O <=> L-Serine + Orthophosphate (R00582, EC 3.1.3.3). Catalysed by phosphoserine phosphatase: AOZ07_08215.

[Reaction sequence 40]
(1) Dimethylallyl diphosphate + Isopentenyl diphosphate <=> Geranyl diphosphate. Dimethylallyl diphosphate + Isopentenyl diphosphate <=> Diphosphate + Geranyl diphosphate (R01658, EC 2.5.1.1). Catalysed by geranylgeranyl diphosphate synthase, type I: AOZ07_10715; geranylgeranyl diphosphate synthase, type II: AOZ07_05690, AOZ07_07215.
(2) Geranyl diphosphate + Isopentenyl diphosphate <=> trans,trans-Farnesyl diphosphate. Geranyl diphosphate + Isopentenyl diphosphate <=> Diphosphate + trans,trans-Farnesyl diphosphate (R02003, EC 2.5.1.10). Catalysed by geranylgeranyl diphosphate synthase, type I: AOZ07_10715; geranylgeranyl diphosphate synthase, type II: AOZ07_05690, AOZ07_07215.
(3) trans,trans-Farnesyl diphosphate + Isopentenyl diphosphate <=> Geranylgeranyl diphosphate. trans,trans-Farnesyl diphosphate + Isopentenyl diphosphate <=> Diphosphate + Geranylgeranyl diphosphate (R02061, EC 2.5.1.29). Catalysed by geranylgeranyl diphosphate synthase, type I: AOZ07_10715; geranylgeranyl diphosphate synthase, type II: AOZ07_05690, AOZ07_07215.

[Reaction sequence 41]
(1) L-Glutamate <=> L-Glutamyl 5-phosphate. ATP + L-Glutamate <=> ADP + L-Glutamyl 5-phosphate (R00239, EC 2.7.2.11). Catalysed by glutamate 5-kinase: AOZ07_09420.
(2) L-Glutamyl 5-phosphate <=> L-Glutamate 5-semialdehyde. L-Glutamate 5-semialdehyde + Orthophosphate + NADP+ <=> L-Glutamyl 5-phosphate + NADPH + H+ (R03313, EC 1.2.1.41). Catalysed by glutamate-5-semialdehyde dehydrogenase: AOZ07_09415.
(3) L-Glutamate 5-semialdehyde <=> (S)-1-Pyrroline-5-carboxylate. L-Glutamate 5-semialdehyde <=> (S)-1-Pyrroline-5-carboxylate + H2O (R03314). Non-enzymatic.
(4) (S)-1-Pyrroline-5-carboxylate <=> L-Proline. L-Proline + NADP+ <=> (S)-1-Pyrroline-5-carboxylate + NADPH + H+ (R01251, EC 1.5.1.2). Catalysed by pyrroline-5-carboxylate reductase: AOZ07_12810.

[Reaction sequence 42]
(1) Carbamoyl phosphate + L-Ornithine <=> L-Citrulline. Carbamoyl phosphate + L-Ornithine <=> Orthophosphate + L-Citrulline (R01398, EC 2.1.3.3). Catalysed by ornithine carbamoyltransferase: AOZ07_06035.
(2) L-Citrulline + L-Aspartate <=> N-(L-Arginino)succinate. ATP + L-Citrulline + L-Aspartate <=> AMP + Diphosphate + N-(L-Arginino)succinate (R01954, EC 6.3.4.5). Catalysed by argininosuccinate synthase: AOZ07_10330.
(3) N-(L-Arginino)succinate <=> L-Arginine + Fumarate. N-(L-Arginino)succinate <=> Fumarate + L-Arginine (R01086, EC 4.3.2.1). Catalysed by argininosuccinate lyase: AOZ07_06055.

[Reaction sequence 43]
(1) L-Histidine <=> D-Histidine (R12313, EC 5.1.1.24). Catalysed by histidine racemase: AOZ07_05765.
(2) D-Histidine <=> (2S)-2-Amino-4-{[(1R)-1-carboxy-2-(1H-imidazol-4-yl)ethyl]amino}butanoate. S-Adenosyl-L-methionine + D-Histidine <=> (2S)-2-Amino-4-{[(1R)-1-carboxy-2-(1H-imidazol-4-yl)ethyl]amino}butanoate + 5'-Methylthioadenosine (R12341, EC 2.5.1.152). Catalysed by histidine 2-aminobutanoyltransferase: AOZ07_05770.
(3) (2S)-2-Amino-4-{[(1R)-1-carboxy-2-(1H-imidazol-4-yl)ethyl]amino}butanoate <=> Staphylopine. Staphylopine + NADP+ + H2O <=> (2S)-2-Amino-4-{[(1R)-1-carboxy-2-(1H-imidazol-4-yl)ethyl]amino}butanoate + Pyruvate + NADPH + H+ (R12237, EC 1.5.1.52). Catalysed by staphylopine/pseudopaline/yersinopine dehydrogenase: AOZ07_05775.

[Reaction sequence 44]
(1) D-Fructose 6-phosphate <=> D-Mannose 6-phosphate. D-Mannose 6-phosphate <=> D-Fructose 6-phosphate (R00772, EC 5.3.1.8). Catalysed by mannose-6-phosphate isomerase: AOZ07_04255.
(2) D-Mannose 6-phosphate <=> D-Mannose 1-phosphate (R01818, EC 5.4.2.8). Catalysed by phosphomannomutase: manB (AOZ07_02625), AOZ07_04460.
(3) D-Mannose 1-phosphate <=> GDP-mannose. GTP + D-Mannose 1-phosphate <=> Diphosphate + GDP-mannose (R00885, EC 2.7.7.13). Catalysed by mannose-1-phosphate guanylyltransferase: AOZ07_04045.

[Reaction sequence 45]
(1) L-Serine <=> O-Acetyl-L-serine. L-Serine + Acetyl-CoA <=> O-Acetyl-L-serine + CoA (R00586, EC 2.3.1.30). Catalysed by serine O-acetyltransferase: AOZ07_08080.
(2) O-Acetyl-L-serine + Hydrogen sulfide <=> L-Cysteine. O-Acetyl-L-serine + Hydrogen sulfide <=> L-Cysteine + Acetate (R00897, EC 2.5.1.47). Catalysed by cysteine synthase: AOZ07_08085.

Name of this pathway: Metabolic pathways - Glutamicibacter halophytocola
KEGG pathway gar01100
